P2_D5 (Mvgnu/glyclact): Reactions with no subsystem
Organism: an organism or community that the file does not name
14 reactions and 13 genes.

1. Acyl-CoA dehydrogenase (decanoyl-CoA) (ACOAD4), EC 1.3.99.3
   Decanoyl-CoA (n-C10:0CoA) + NAD+ → Trans-Dec-2-enoyl-CoA + H+ + NADH  (cytosol)
   Genes: NAIGPMMC_04211
   MetaNetX MNXR95311

2. Acyl-CoA dehydrogenase (dodecanoyl-CoA) (ACOAD5)
   Dodecanoyl-CoA (n-C12:0CoA) + NAD+ → Trans-Dodec-2-enoyl-CoA + H+ + NADH  (cytosol)
   Genes: NAIGPMMC_04211
   Rhea 45408, 45409; MetaNetX MNXR95313

3. Phosphoadenylyl selenate reductase  thioredoxin (ADSELR)
   3'-Phosphoadenylylselenate + Reduced thioredoxin → 2 H+ + Adenosine 3',5'-bisphosphate + Selenite + Oxidized thioredoxin  (cytosol)
   Genes: NAIGPMMC_03104

4. 1 4 dihydroxy 2 naphthoate octaprenyltransferase (DHNAOT_1)
   1,4-Dihydroxy-2-naphthoate + NAD+ + All-trans-Octaprenyl diphosphate → 2-Demethylmenaquinone 8 + CO2 + NADH + Diphosphate  (cytosol)

5. Flavodoxin reductase (NADPH) (FLDR), EC 1.19.1.1
   Flavodoxin (oxidized) - obsolete + H+ + NADPH → Flavodoxin (reduced) - obsolete + NADP+  (cytosol)
   Genes: (NAIGPMMC_02306 and NAIGPMMC_03877) or (NAIGPMMC_03877 and NAIGPMMC_04414)
   KEGG R11485; MetaNetX MNXR99598

6. Fumarate reductase NADH (FRDx)
   Fumarate + H+ + NADH → NAD+ + Succinate  (cytosol)
   Genes: NAIGPMMC_00312

7. Glycine oxidase (GOX)
   Glycine + H2O + O2 → Glyoxylate + Hydrogen peroxide + H+ + Ammonia  (cytosol)
   Genes: NAIGPMMC_00421

8. Glutaredoxin reductase (GRXR), EC 1.8.4.2
   Glutaredoxin (oxidized) + 2 Reduced glutathione → Glutaredoxin (reduced) + Oxidized glutathione  (cytosol)
   Genes: NAIGPMMC_01035 or NAIGPMMC_02488 or NAIGPMMC_03635 or NAIGPMMC_03895
   MetaNetX MNXR100431

9. Carboxylic acid dissociation (H2CO3D2)
   H+ + Bicarbonate ⇌ Carbonic acid  (cytosol)
   Genes: none (spontaneous)
   MetaNetX MNXR138494

10. 2--hydroxyphenylacetate hydroxylase (HPHACA)
   2-Hydroxyphenylacetate + H+ + NADH + O2 → H2O + Homogentisate + NAD+  (cytosol)

11. NADH peroxidase (NADHPO), EC 1.11.1.1
   Hydrogen peroxide + H+ + NADH → 2 H2O + NAD+  (cytosol)
   Genes: NAIGPMMC_00996 and NAIGPMMC_00997
   Rhea 18509, 18510; KEGG R00090; MetaNetX MNXR101879

12. L-phenylalanine oxidoreductase (decarboxylating) (PHEOR)
   O2 + L-Phenylalanine → CO2 + H2O + 2 Phenylacetamide  (cytosol)

13. Phosphonate hydrogenase (periplasm) (PPTHpp)
   H2O + Phosphonate → Hydrogen + Phosphate  (periplasm)
   Rhea 29451, 29452; MetaNetX MNXR103149

14. Biomass reaction (Growth)
   0.000223 10-Formyltetrahydrofolate + 0.513689 L-Alanine + 0.000223 S-Adenosyl-L-methionine + 0.295792 L-Arginine + 0.241055 L-Asparagine + 0.241055 L-Aspartate + 54.1248 ATP + 0.005205 Calcium + 0.005205 Chloride + 0.000576 CoA + 0.0001 Co2+ + 0.133508 CTP + 0.000709 Copper + 0.09158 L-Cysteine + 0.026166 DATP + 0.027017 DCTP + 0.027017 DGTP + 0.026166 DTTP + 0.000223 FAD + 0.006715 Fe2+ + 0.007808 Iron (Fe3+) + 0.26316 L-Glutamine + 0.26316 L-Glutamate + 0.612638 Glycine + 0.215096 GTP + 48.6015 H2O + 0.094738 L-Histidine + 0.290529 L-Isoleucine + 0.195193 Potassium + 0.450531 L-Leucine + 0.343161 L-Lysine + 0.153686 L-Methionine + 0.008675 Magnesium + 0.000223 5,10-Methylenetetrahydrofolate + 0.000691 Manganese + 0.0001 Menaquinol 8 + 0.001831 NAD+ + 0.000447 NADP+ + 0.185265 L-Phenylalanine + 0.221055 L-Proline + 0.000223 Pyridoxal 5'-phosphate + 0.000223 Riboflavin C17H20N4O6 + 0.215792 L-Serine + 0.004338 Sulfate + 0.000223 5,6,7,8-Tetrahydrofolate + 0.000223 Thiamine diphosphate + 0.253687 L-Threonine + 0.056843 L-Tryptophan + 0.137896 L-Tyrosine + 0.1 Undecaprenyl-diphospho-N-acetylmuramoyl-(N-acetylglucosamine)-L-ala-D-glu-meso-2,6-diaminopimeloyl-D-ala-D-ala + 0.144104 UTP + 0.423162 L-Valine + 0.000341 Zinc → 53.95 ADP + 53.95 H+ + 53.9457 Phosphate + 0.773903 Diphosphate  (cytosol)